LPL_RA4 (Devlin-Moyer/macaw): Reactions with no subsystem
Organism: Lactiplantibacillus plantarum WCFS1
89 reactions and 152 genes.

reaction | equation | compartment | EC | gene rule | PMID
cellobiose glucohydrolase | H2O + Cellobiose <-> 2 beta-D-Glucose | system | 3.2.1.21 | lp_3629 | -
3-Ketolactose galactohydrolase | H2O + 3-Ketolactose <-> beta-D-Glucose + 3-Keto-beta-D-galactose | system | 3.2.1.23 | lp_3483 | -
glutathione:NAD+ oxidoreductase | NAD+ + 2 Glutathione <-> NADH + H+ + Glutathione disulfide | system | 1.8.1.7 | lp_1822 or lp_3267 or lp_1253 or lp_0369 | -
carbonate hydro-lyase (carbon-dioxide-forming); | Carbonic acid <-> H2O + CO2 | system | 4.2.1.1 | lp_2736 | -
adenosine-3',5'-bisphosphate 3'-phosphohydrolase | H2O + Adenosine 3',5'-bisphosphate <-> Orthophosphate + AMP | system | 3.1.3.7, 3.1.3.97 | lp_2279 or lp_1380 or lp_0012 | -
citrate oxaloacetate-lyase (forming acetate from the pro-S carboxymethyl group of citrate); | Citrate <-> Acetate + Oxaloacetate | system | 4.1.3.6 | lp_1109 or lp_1108 or lp_1107 | -
O3-acetyl-L-serine:thiosulfate 2-amino-2-carboxyethyltransferase (reducing, L-cysteine-forming); | H+ + Thiosulfate + Thioredoxin + O-Acetyl-L-serine <-> Acetate + Sulfite + L-Cysteine + Thioredoxin disulfide | system | 2.5.1.47, 2.5.1.49 | lp_2536 | -
O-Acetylhomoserine succinate-lyase (adding cysteine) | O-Acetyl-L-homoserine + L-Selenocysteine <-> Acetate + L-Selenocystathionine | system | 2.5.1.48 | lp_2634 | -
Selenocystathionine Lysteine-lyase (deaminating) | H2O + L-Selenocystathionine <-> Ammonia + 2-Oxobutanoate + L-Selenocysteine | system | 4.4.1.1 | lp_0255 or lp_2634 | -
(S)-2-Aceto-2-hydroxybutanoate pyruvate-lyase (carboxylating) | 2-Oxobutanoate + 2-(alpha-Hydroxyethyl)thiamine diphosphate <-> Thiamin diphosphate + (S)-2-Aceto-2-hydroxybutanoate | system | 2.2.1.6 | lp_1005 | -
2-Acetolactate pyruvate-lyase (carboxylating) | Thiamin diphosphate + 2-Acetolactate <-> Pyruvate + 2-(alpha-Hydroxyethyl)thiamine diphosphate | system | 2.2.1.6 | lp_1005 | -
pyruvate:[dihydrolipoyllysine-residue acetyltransferase]-lipoyllysine 2-oxidoreductase (decarboxylating, acceptor-acetylating) | Pyruvate + Enzyme N6-(lipoyl)lysine <-> CO2 + [Dihydrolipoyllysine-residue acetyltransferase] S-acetyldihydrolipoyllysine | system | 1.2.4.1 | lp_2154 or lp_2153 | -
(S)-2-Acetolactate pyruvate-lyase (carboxylating) | Thiamin diphosphate + (S)-2-Acetolactate <-> Pyruvate + 2-(alpha-Hydroxyethyl)thiamine diphosphate | system | 2.2.1.6 | lp_1005 | -
O-Succinyl-L-homoserine succinate-lyase (adding cysteine) | Succinate + Cystathionine <-> L-Cysteine + O-Succinyl-L-homoserine | system | 2.5.1.48 | lp_2634 | -
L-cysteine:sulfur-acceptor sulfurtransferase | L-Cysteine + [Protein]-L-cysteine <-> L-Alanine + [Protein]-S-sulfanyl-L-cysteine | system | 2.8.1.7 | lp_1470 or lp_2180 or lp_2326 | -
N-Acetylmuramoyl-Ala amidohydrolase | H2O + N-Acetylmuramoyl-Ala <-> L-Alanine + N-Acetylmuramate | system | 3.5.1.28 | lp_1982 | -
[enzyme]-S-sulfanylcysteine:sulfur-acceptor sulfurtransferase | [Protein]-L-cysteine + [Enzyme]-S-sulfanylcysteine <-> [Enzyme]-cysteine + [Protein]-S-sulfanyl-L-cysteine | system | 2.8.1.7 | lp_2180 or lp_2326 | -
S-adenosyl-L-methionine:tRNA guanine N1-methyltransferase; | S-Adenosyl-L-methionine + tRNA guanine <-> S-Adenosyl-L-homocysteine + tRNA containing N1-methylguanine | system | 2.1.1.228 | lp_1639 | -
S-adenosyl-L-methione:demethylmenaquinol methyltransferase | S-Adenosyl-L-methionine + Demethylmenaquinol <-> S-Adenosyl-L-homocysteine + Menaquinol | system | 2.1.1.163 | lp_3431 | -
S-adenosyl-L-methionine:[protein]-L-glutamine (N5-glutamine)-methyltransferase | S-Adenosyl-L-methionine + Protein glutamine <-> S-Adenosyl-L-homocysteine + Protein N5-methyl-L-glutamine | system | 2.1.1.297, 2.1.1.298 | lp_2377 | -
diphosphate:D-fructose-6-phosphate 1-phosphotransferase | Diphosphate + D-Fructose 6-phosphate <-> Orthophosphate + D-Fructose 1,6-bisphosphate | system | 2.7.1.90 | lp_1898 | -
sucrose alpha-glucohydrolase | H2O + Sucrose <-> alpha-D-Glucose + beta-D-Fructose | system | 3.2.1.20, 3.2.1.26, 3.2.1.48 | lp_3534 or lp_0187 | -
R06088 | H2O + Sucrose (G00370) <-> alpha-D-Glucose + beta-D-Fructose | system | 3.2.1.20, 3.2.1.26, 3.2.1.48 | lp_3534 or lp_0187 | -
nitrite:(acceptor) oxidoreductase | H2O + Nitrite + 2 Ferricytochrome c <-> 2 H+ + 2 Ferrocytochrome c + Nitrate | system | 1.7.99.4 | lp_1497 or lp_1498 or lp_1500 | -
acyl-[acyl-carrier protein]:NADP+ oxidoreductase | NADP+ + Acyl-[acyl-carrier protein] <-> NADPH + H+ + trans-2,3-Dehydroacyl-[acyl-carrier protein] | system | 1.3.1.10, 1.3.1.39, 1.3.1.104 | lp_1681 | -
Dihydrolipoamide:NAD+ oxidoreductase | NAD+ + Dihydrolipoamide <-> NADH + H+ + Lipoamide | system | 1.8.1.4 | lp_2151 or lp_1822 or lp_3267 or lp_1253 or lp_0369 | -
(3R)-3-hydroxyacyl-CoA:NADP+ oxidoreductase | NADP+ + (3R)-3-Hydroxyacyl-CoA <-> NADPH + H+ + 3-Oxoacyl-CoA | system | 1.1.1.36 | lp_1674 | -
beta-D-Glucose 1-phosphate 1,6-phosphomutase | beta-D-Glucose 1-phosphate <-> beta-D-Glucose 6-phosphate | system | 5.4.2.6 | lp_0066 or lp_0027 or lp_3078 | -
2-Propyn-1-al:NAD+ oxidoreductase | H2O + NAD+ + 2-Propynal <-> NADH + H+ + Propynoate | system | 1.2.1.3 | lp_0047 | -
dTDPglucose 4-epimerase | dTDP-glucose <-> dTDP-galactose | system | 5.1.3.2 | lp_1189 or lp_0709 or lp_3481 or lp_1200 or lp_2105 | -
NADH:(quinone-acceptor) oxidoreductase | NADH + H+ + Vitamin K <-> NAD+ + Reduced Vitamin K | system | 1.6.5.2 | lp_3236 or lp_3239 or lp_3343 | -
tRNA-guanosine34:queuine tRNA-D-ribosyltransferase | Queuine + tRNA guanine <-> Guanine + tRNA queuine | system | 2.4.2.29 | lp_2282 | -
tRNA-guanosine34:7-aminomethyl-7-carbaguanine tRNA-D-ribosyltransferase | tRNA guanine + 7-Aminomethyl-7-carbaguanine <-> Guanine + tRNA 7-aminomethyl-7-carbaguanine | system | 2.4.2.29 | lp_2282 | -
Glycodeoxycholate amidohydrolase | H2O + Glycodeoxycholate <-> Glycine + Deoxycholic acid | system | 3.5.1.24 | lp_3536 or lp_3362 or lp_0067 or lp_2572 | -
Taurodeoxycholate amidohydrolase | H2O + Taurodeoxycholate <-> Taurine + Deoxycholic acid | system | 3.5.1.24 | lp_3536 or lp_3362 or lp_0067 or lp_2572 | -
Protein-glycine,dihydroflavodoxin:S-adenosyl-L-methionine oxidoreductase (S-adenosyl-L-methionine cleaving) | S-Adenosyl-L-methionine + Dihydroflavodoxin + Protein glycine <-> L-Methionine + 5'-Deoxyadenosine + Flavodoxin semiquinone + Protein glycin-2-yl radical | system | 1.97.1.4 | lp_2931 | -
ATP:L-selenomethione S-adenosyltransferase | H2O + ATP + L-Selenomethionine <-> Orthophosphate + Diphosphate + Se-Adenosylselenomethionine | system | 2.5.1.6 | lp_1301 | -
rxn03282 | NAD+ + 3alpha,7alpha,26-Trihydroxy-5beta-cholestane <-> NADH + H+ + 3alpha,7alpha-Dihydroxy-5beta-cholestan-26-al | system | 1.1.1.1 | lp_1665 or lp_0082 or lp_1939 or lp_0111 or lp_2677 or lp_1521 or lp_3614 | -
3alpha,7alpha-Dihydroxy-5beta-cholestan-26-al:NAD+ oxidoreductase | H2O + NAD+ + 3alpha,7alpha-Dihydroxy-5beta-cholestan-26-al <-> NADH + H+ + 3alpha,7alpha-Dihydroxy-5beta-cholestanate | system | 1.2.1.3 | lp_0047 | -
ATP:adenylylsulfate 3'-phosphotransferase | ATP + Adenylylselenate <-> ADP + 3'-Phosphoadenylylselenate | system | 2.7.1.25 | lp_1379 or lp_2119 | -
Cyanoglycoside glucohydrolase | H2O + Cyanoglycoside <-> D-Glucose + Cyanohydrin | system | 3.2.1.21 | lp_3629 | -
alpha-D-Glucoside glucohydrolase | H2O + Sucrose (G00370) <-> D-Glucose + D-Fructose | system | 3.2.1.20, 3.2.1.48 | lp_3534 | -
alpha-D-Glucoside glucohydrolase | H2O + Melibiose (G01275) <-> D-Glucose + D-Galactose | system | 3.2.1.22 | lp_3485 | -
alpha,alpha-Trehalose-6-phosphate phosphoglucohydrolase | H2O + Trehalose 6-phosphate <-> D-Glucose + D-Glucose 6-phosphate | system | 3.2.1.93, 3.2.1.122 | lp_3627 or lp_0174 or lp_3641 or lp_3220 or lp_0193 or lp_0189 or lp_0263 | -
Lactose galactohydrolase | H2O + Lactose (G10504) <-> D-Glucose + D-Galactose | system | 3.2.1.23, 3.2.1.108 | lp_3483 | -
D-glucose-6-phosphate:NADP+ 1-oxidoreductase | NADP+ + D-Glucose 6-phosphate <-> NADPH + H+ + D-Glucono-1,5-lactone 6-phosphate | system | 1.1.1.49, 1.1.1.363 | lp_2681 | -
farnesyl-diphosphate:farnesyl-diphosphate farnesyltransferase (4,4'-diapophytoene forming) | 2 trans,trans-Farnesyl diphosphate <-> 2 Diphosphate + 4,4'-Diapophytoene | system | 2.5.1.96 | lp_3263 | -
4,4'-diapophytoene:FAD oxidoreductase | 4 FAD + 4,4'-Diapophytoene <-> 4 FADH2 + 4,4'-Diapolycopene | system | 1.3.8.2 | lp_3262 | -
4,4'-diapophytoene:FAD oxidoreductase | FAD + 4,4'-Diapophytoene <-> FADH2 + 4,4'-Diapophytofluene | system | 1.3.8.2 | lp_3262 | -
4,4'-diapophytoene:FAD oxidoreductase | FAD + 4,4'-Diapophytofluene <-> FADH2 + 4,4'-Diapo-zeta-carotene | system | 1.3.8.2 | lp_3262 | -
4,4'-diapophytoene:FAD oxidoreductase | FAD + 4,4'-Diapo-zeta-carotene <-> FADH2 + 4,4'-Diaponeurosporene | system | 1.3.8.2 | lp_3262 | -
GTP:GTP guanylyltransferase | 2 GTP <-> 2 Diphosphate + 3',5'-Cyclic diGMP | system | 2.7.7.65 | lp_3021 or lp_2929 or lp_2524 or lp_0036 or lp_0743 or lp_1544 or lp_3191 or lp_0283 | -
D-ribose pyranase | beta-D-Ribopyranose <-> beta-D-Ribofuranose | system | 5.4.99.62 | lp_3659 | -
UDP-N-acetyl-D-glucosamine:undecaprenyl-phosphate N-acetyl-D-glucosamine phosphotransferase | UDP-N-acetyl-alpha-D-glucosamine + di-trans,poly-cis-Undecaprenyl phosphate <-> UMP + N-Acetyl-D-glucosaminyldiphosphoundecaprenol | system | 2.7.8.33 | lp_0730 | -
UDP-glucose:ditrans,octacis-undecaprenyl-phosphate glucose phosphotransferase | UDP-glucose + di-trans,poly-cis-Undecaprenyl phosphate <-> UMP + alpha-D-Glucopyranosyl-diphospho-ditrans,octacis-undecaprenol | system | 2.7.8.31 | lp_1201 or lp_2104 | -
UDP-N,N'-diacetylbacillosamine:tritrans,heptacis-undecaprenyl-phosphate N,N'-diacetylbacillosamine transferase | UDP-N,N'-Diacetylbacillosamine + tritrans,heptacis-Undecaprenyl phosphate <-> UMP + N,N'-Diacetyl-alpha-D-bacillosaminyldiphospho-tritrans,heptacis-undecaprenol | system | 2.7.8.36 | lp_1201 or lp_2104 or lp_1233 | -
2-dehydro-L-idonate:NADP+ 5-oxidoreductase | NADP+ + 2-Dehydro-L-idonate <-> NADPH + H+ + 2,5-Didehydro-D-gluconate | system | 1.1.1.274, 1.1.1.346 | lp_3403 or lp_2803 or lp_0136 or lp_2802 or lp_0221 | -
acyl-ACP:sn-glycerol-3-phosphate 1-O-acyltransferase | sn-Glycerol 3-phosphate + Acyl-[acyl-carrier protein] <-> Acyl-carrier protein + 1-Acyl-sn-glycerol 3-phosphate | system | 2.3.1.15 | lp_1628 or lp_1842 | -
acyl-ACP:1-acyl-sn-glycerol-3-phosphate 2-O-acyltransferase | Acyl-[acyl-carrier protein] + 1-Acyl-sn-glycerol 3-phosphate <-> Acyl-carrier protein + Phosphatidate | system | 2.3.1.51 | lp_2060 | -
2'-(5-triphosphoribosyl)-3'-dephospho-CoA:apo-malonate-decarboxylase 2'-(5-phosphoribosyl)-3'-dephospho-CoA-transferase | Apo-[acyl-carrier-protein] + 2'-(5-Triphosphoribosyl)-3'-dephospho-CoA <-> Diphosphate + Acyl-carrier protein | system | 2.7.7.61, 2.7.7.66 | lp_1114 or lp_1093 | -
CTP,CTP,ATP:tRNA cytidylyl,cytidylyl,adenylyltransferase | ATP + 2 CTP + tRNA precursor <-> 3 Diphosphate + tRNA with a 3' CCA end | system | 2.7.7.72 | lp_1873 | -
ATP:tRNA adenylyltransferase | ATP + tRNA with a 3' CC end <-> Diphosphate + tRNA with a 3' CCA end | system | 2.7.7.72 | lp_1873 | -
CTP:tRNA cytidylyltransferase | CTP + tRNA precursor <-> Diphosphate + tRNA with a 3' cytidine | system | 2.7.7.72 | lp_1873 | -
CTP:tRNA cytidylyltransferase | CTP + tRNA with a 3' cytidine <-> Diphosphate + tRNA with a 3' CC end | system | 2.7.7.72 | lp_1873 | -
D-amino acid:quinone oxidoreductase (deaminating) | H2O + D-Amino acid + Quinone <-> Ammonia + 2-Oxo acid + Hydroquinone (C15603) | system | 1.4.5.1 | lp_1776 | -
L-lysine:[tRNA(Ile2)]-cytidine34 ligase (AMP-forming) | ATP + L-Lysine + [tRNA(Ile2)]-cytidine34 <-> H2O + Diphosphate + AMP + [tRNA(Ile2)]-lysidine34 | system | 6.3.4.19 | lp_0545 | -
ATP:3'-dephospho-CoA 5-triphospho-alpha-D-ribosyltransferase | ATP + Dephospho-CoA <-> Adenine + 2'-(5-Triphosphoribosyl)-3'-dephospho-CoA | system | 2.4.2.52 | lp_1114 or lp_1093 | -
geranylgeranyl-diphosphate:geranylgeranyl-diphosphate geranylgeranyltransferase (15-cis-phytoene forming) | 2 Geranylgeranyl diphosphate <-> 2 Diphosphate + 15-cis-Phytoene | system | 2.5.1.32 | lp_3263 | -
15-cis-phytoene:acceptor oxidoreductase (neurosporene-forming) | 3 Acceptor + 15-cis-Phytoene <-> 3 Reduced acceptor + all-trans-Neurosporene | system | 1.3.99.28 | lp_3262 | -
NADPH:acceptor oxidoreductase | NADPH + Acceptor + H+ <-> NADP+ + Reduced acceptor | system | 1.6.99.1 | lp_0146 or lp_1350 | -
protoheme,hydrogen-donor:oxygen oxidoreductase (beta-methene-oxidizing, hydroxylating) | 4 Oxygen + 5 Reduced acceptor + Heme <-> 4 H2O + 5 Acceptor + Formaldehyde + Fe2+ + 15-Oxo-beta-bilirubin | system | 1.14.99.48 | lp_3104 | -
tRNA(adenine34) aminohydrolase | H2O + tRNA adenine <-> Ammonia + tRNA hypoxanthine | system | 3.5.4.33 | lp_0696 | -
ATP:L-threonyl,bicarbonate adenylyltransferase | ATP + H+ + L-Threonine + HCO3- <-> H2O + Diphosphate + L-Threonylcarbamoyladenylate | system | 2.7.7.87 | lp_2376 | -
L-threonylcarbamoyladenylate:adenine in tRNA N6-L-threonylcarbamoyltransferase | tRNA adenine + L-Threonylcarbamoyladenylate <-> AMP + N6-L-Threonylcarbamoyladenine in tRNA | system | 2.3.1.234 | lp_0721 | -
all-trans-polyprenyl-diphosphate:1,4-dihydroxy-2-naphthoate polyprenyltransferase | 1,4-Dihydroxy-2-naphthoate + all-trans-Polyprenyl diphosphate <-> CO2 + Diphosphate + Demethylmenaquinol | system | 2.5.1.74 | lp_1135 or lp_1715 or lp_1546 | -
L-allo-threonine:NADP+ 3-oxidoreductase (decarboxylating) | NADP+ + L-Allothreonine <-> NADPH + CO2 + H+ + Aminoacetone | system | 1.1.1.381 | lp_3096 or lp_3026 or lp_2851 or lp_3110 or lp_2089 or lp_0364 or lp_1668 or lp_2568 | -
UDP-galactose:1,2-diacyl-3-O-(alpha-D-glucopyranosyl)-sn-glycerol (1->2) galactosyltransferase | UDP-alpha-D-galactose + 1,2-Diacyl-3-alpha-D-glucosyl-sn-glycerol <-> UDP + Galactosylglucosyldiacylglycerol | system | 2.4.1.- | lp_1276 | -
ATP:HCO3- phosphotransferase | ATP + HCO3- <-> ADP + Carboxyphosphate | system | 6.3.5.5 | lp_2700 or lp_0526 or lp_1784 or lp_2701 or lp_0527 or lp_1783 | -
R10949 | Ammonia + Carboxyphosphate <-> Orthophosphate + Carbamate | system | 6.3.5.5 | lp_2700 or lp_0526 or lp_1784 or lp_2701 or lp_0527 or lp_1783 | -
L-allo-isoleucine:[peptidyl-carrier protein] ligase (AMP-forming) | ATP + L-allo-Isoleucine + Peptidyl-carrier protein <-> Diphosphate + AMP + L-allo-Isoleucyl-[peptidyl-carrier protein] | system | 6.2.1.46 | lp_0578 | -
NADH phosphohydrolase | H2O + NADH <-> AMP + NMNH | system | 3.6.1.22 | lp_3123 | -
protein-Npi-phospho-L-histidine:N,N'-diacetylchitobiose 6'-O-phosphotransferase | Chitobiose + Protein N(pi)-phospho-L-histidine <-> Protein histidine + N,N'-Diacetylchitobiose 6'-phosphate | system | 2.7.1.196 | lp_2780 or lp_3009 or lp_2781 or lp_0286 or lp_3507 or lp_0247 or lp_0436 or lp_0439 or lp_3010 or lp_1400 or lp_1164 or lp_1155 | -
adenosylcobalamin-5'-phosphate phosphohydrolase | H2O + Adenosylcobalamin 5'-phosphate <-> Orthophosphate + Cobamide coenzyme | system | 3.1.3.73 | lp_0971 or lp_0205 | -
dimethylallyl-phosphate:FMNH2 prenyltransferase | Reduced FMN + Dimethylallyl phosphate <-> Orthophosphate + Prenylated FMNH2 | system | 2.5.1.129 | lp_0271 | -
8-amino-3,8-dideoxy-D-manno-octulosonate:2-oxoglutarate aminotransferase | 2-Oxoglutarate + 8-Amino-3,8-dideoxy-D-manno-octulosonate <-> L-Glutamate + 8-Dehydro-3-deoxy-D-manno-octulosonate | system | 2.6.1.109 | lp_0486 | -
ATP:3-hydroxy-4-methylanthranilate adenylyltransferase | ATP + 3-Hydroxy-4-methylanthranilate <-> Diphosphate + (3-Hydroxy-4-methylanthranilyl)adenylate | system | 2.7.7.97 | lp_0578 | -
CDP-glycerol:N-acetyl-beta-D-mannosaminyl-(1->4)-N-acetyl-alpha-D-glucosaminyl-diphospho-ditrans,octacis-undecaprenol glycerophosphotransferase | CDP-glycerol + N-Acetyl-beta-D-mannosaminyl-1,4-N-acetyl-D-glucosaminyldiphosphoundecaprenol <-> CMP + 4-O-[(2R)-1-Glycerophospho]-N-acetyl-beta-D-mannosaminyl-(1->4)-N-acetyl-alpha-D-glucosaminyl-diphospho-ditrans,octacis-undecaprenol | system | 2.7.8.44 | lp_1977 or lp_1819 or lp_1818 or lp_0268 | -
biotin-carboxyl-carrier-protein:carbon-dioxide ligase (ADP-forming) | ATP + HCO3- + Holo-[carboxylase] <-> ADP + Orthophosphate + Carboxybiotin-carboxyl-carrier protein | system | 6.3.4.14 | lp_1678 or lp_0590 | -
carboxybiotin-carboxyl-carrier-protein:acetyl-CoA carboxytransferase | Acetyl-CoA + Carboxybiotin-carboxyl-carrier protein <-> Malonyl-CoA + Holo-[carboxylase] | system | 6.4.1.2 | lp_1680 or lp_0592 or lp_1679 or lp_0591 | -

Genes: lp_3629, lp_1822, lp_3267, lp_1253, lp_0369, lp_2736, lp_2279, lp_1380, lp_0012, lp_0146, lp_1350, lp_1109, lp_1108, lp_1107, lp_1639, lp_1898, lp_3534, lp_0187, lp_2681, lp_1497, lp_1498, lp_1500, lp_1681, lp_2151, lp_2154, lp_2153, lp_1674, lp_2634, lp_0066, lp_0027, lp_3078, lp_0047, lp_1189, lp_0709, lp_3481, lp_1200, lp_2105, lp_1005, lp_3236, lp_3239, lp_3343, lp_2282, lp_1982, lp_1678, lp_0590, lp_1680, lp_0592, lp_1679, lp_0591, lp_3536, lp_3362, lp_0067, lp_2572, lp_2931, lp_1301, lp_3483, lp_1665, lp_0082, lp_1939, lp_0111, lp_2677, lp_1521, lp_3614, lp_2536, lp_1379, lp_2119, lp_0255, lp_3485, lp_3627, lp_0174, lp_3641, lp_3220, lp_0193, lp_0189, lp_0263, lp_3263, lp_3021, lp_2929, lp_2524, lp_0036, lp_0743, lp_1544, lp_3191, lp_0283, lp_3659, lp_0730, lp_3403, lp_2803, lp_0136, lp_2802, lp_0221, lp_1628, lp_1842, lp_2060, lp_1873, lp_1776, lp_0545, lp_1201, lp_2104, lp_1114, lp_1093, lp_3262, lp_3431, lp_1233, lp_0696, lp_2376, lp_3104, lp_0721, lp_1135, lp_1715, lp_1546, lp_2377, lp_3096, lp_3026, lp_2851, lp_3110, lp_2089, lp_0364, lp_1668, lp_2568, lp_1276, lp_2700, lp_0526, lp_1784, lp_2701, lp_0527, lp_1783, lp_0578, lp_3123, lp_2780, lp_3009, lp_2781, lp_0286, lp_3507, lp_0247, lp_0436, lp_0439, lp_3010, lp_1400, lp_1164, lp_1155, lp_0971, lp_0205, lp_0271, lp_0486, lp_1470, lp_2180, lp_2326, lp_1977, lp_1819, lp_1818, lp_0268